D-Glutamine and D-glutamate metabolism in Cyanothece sp. (strain PCC 8802)
Subsystem of Path2Models BMID000000141964, a genome-scale metabolic model of Cyanothece sp. (strain PCC 8802). It holds 7 reactions and 18 genes.
The model assigns no subsystems; reactions are grouped by the KEGG pathway of their KEGG reaction, so a group may be only a fragment of its pathway. Arrows are two-way because the pipeline did not curate directions.

reaction | equation | compartment | EC | gene rule | PMID
MNXR32746_i: L-Glutamine amidohydrolase | H2O + L-glutamine zwitterion <=> NH4(+) + L-glutamate | intracellular | 1.4.1.13, 1.4.7.1, 3.5.1.2, 3.5.1.38, 4.3.3.6, 6.3.5.4, 6.3.5.5 | Cyan8802_1461 or Cyan8802_2670 or Cyan8802_0837 or MetaCyc_GJC3_392_MONOMER or MetaCyc_GJC3_648_MONOMER or MetaCyc_GJC3_3977_MONOMER or MetaCyc_GJC3_1470_MONOMER or MetaCyc_GJC3_2693_MONOMER or MetaCyc_GJC3_3828_MONOMER | -
MNXR33333_i: L-Glutamate:NADP+ oxidoreductase (deaminating) | H2O + NADP(+) + L-glutamate <=> H(+) + NH4(+) + 2-oxoglutarate + NADPH | intracellular | 1.4.1.13, 1.4.1.2, 1.4.1.3, 1.4.1.4 | Cyan8802_0779 or Cyan8802_2382 or MetaCyc_GJC3_783_MONOMER | -
MNXR32818_i: L-glutamate:NAD+ oxidoreductase (deaminating) | H2O + NAD(+) + L-glutamate <=> H(+) + NADH(2-) + NH4(+) + 2-oxoglutarate | intracellular | 1.4.1.2, 1.4.1.3, 1.4.1.4 | Cyan8802_0779 or Cyan8802_2382 | -
MNXR6613_i: D-Glutamine amidohydrolase | NH4(+) + D-glutamate <=> D-glutamine + H2O | intracellular | 3.5.1.2, 3.5.1.35, 3.5.1.38 | Cyan8802_1461 or Cyan8802_2670 | -
MNXR31606_i: glutamate racemase | L-glutamate <=> D-glutamate | intracellular | 5.1.1.3 | Cyan8802_0603 or MetaCyc_GJC3_606_MONOMER | -
MNXR5205_i: UDP-N-acetylmuramoyl-L-alanine:D-glutamate ligase(ADP-forming) | H(+) + ADP + phosphate + UDP-N-acetylmuramoyl-L-alanyl-D-glutamate(4-) <=> UDP-N-acetylmuramoyl-L-alaninate(3-) + ATP + D-glutamate | intracellular | 6.3.2.9 | Cyan8802_3818 or MetaCyc_GJC3_3865_MONOMER | -
MNXR55986_i: UDP-N-acetylmuramate:L-alanine ligase (ADP-forming) | H(+) + UDP-N-acetylmuramoyl-L-alaninate(3-) + ADP + phosphate <=> ATP + L-alanine zwitterion + UDP-N-acetyl-alpha-D-muramate | intracellular | 6.3.2.8 | Cyan8802_3550 or MetaCyc_GJC3_3588_MONOMER | -